glycerol degradation III in Limosilactobacillus reuteri
Subsystem of I49 (AGStecher/OMM12-Resource), a genome-scale metabolic model of Limosilactobacillus reuteri. It holds 6 reactions and 3 genes.

- Glycerol => H2O + 3-Hydroxypropanal in the cytosol. glycerol hydro-lyase (3-hydroxypropanal-forming) (EC 4.2.1.30), encoded by QQR14027_1. KEGG R01047; MetaNetX MNXR100324.
- NAD + 1,3-Propanediol <=> H+ + NADH + 3-Hydroxypropanal in the cytosol. propane-1,3-diol:NAD+ 1-oxidoreductase (EC 1.1.1.202), encoded by QQR15554_1. KEGG R03119; MetaNetX MNXR94691.
- Glycerol => H2O + Lactaldehyde in the cytosol. Glycerol hydro-lyase (EC 4.2.1.30), encoded by QQR14027_1.
- H+ + NADH + Propanal <=> NAD + Optal in the cytosol. Propane-1,3-diol:NAD+ 1-oxidoreductase (EC 1.1.1.1), encoded by QQR15284_1 or QQR15554_1. KEGG R02377; MetaNetX MNXR95727.
- Glycerol => H2O + L-Lactaldehyde in the cytosol. Glycerol hydro-lyase (EC 4.2.1.30), encoded by QQR14027_1.
- Glycerol => H2O + D-Lactaldehyde in the cytosol. Glycerol hydro-lyase (EC 4.2.1.30), encoded by QQR14027_1.

Genes: QQR14027_1, QQR15284_1, QQR15554_1